Pseudomonas_fluorescens_Pf-5_SEED_model (yw595/SEED): Fructose and mannose metabolism
Organism: Pseudomonas fluorescens
6 reactions and 8 genes.
The model file names no subsystems; reactions are grouped by the subsystem or pathway that their identifiers have in BiGG, VMH, KEGG or MetaCyc, so a group may be only a fragment of its pathway.

- D-fructose-1-phosphate <=> Glycerone-phosphate + D-Glyceraldehyde in the cytosol. D-Fructose 1-phosphate D-glyceraldehyde-3-phosphate-lyase (EC 4.1.2.13), encoded by peg.5894.
- ATP + D-fructose-1-phosphate <=> ADP + D-fructose-1,6-bisphosphate in the cytosol. ATP:D-fructose-1-phosphate 6-phosphotransferase (EC 2.7.1.56), encoded by peg.880.
- D-mannose-6-phosphate <=> D-Mannose1-phosphate in the cytosol. D-Mannose 6-phosphate 1,6-phosphomutase (EC 5.4.2.8), encoded by peg.6181.
- GDP + D-Mannose1-phosphate <=> Phosphate + H+ + GDP-mannose in the cytosol. GDP:D-mannose-1-phosphate guanylyltransferase (EC 2.7.7.22), encoded by (peg.4306) or (peg.1039) or (peg.5599).
- H2O + 2 NAD + GDP-mannose <=> 2 NADH + 3 H+ + GDP-D-mannuronate in the cytosol. GDP-D-mannose:NAD+ 6-oxidoreductase (EC 1.1.1.132), encoded by peg.1050.
- NAD + D-Mannitol <=> NADH + H+ + D-Fructose in the cytosol. D-Mannitol:NAD+ 2-oxidoreductase (EC 1.1.1.11), encoded by peg.3135.